One subsystem of Parabacteroides_johnsonii (ChildrenGutMicrobialGEMs), a genome-scale metabolic model of Parabacteroides johnsonii: 8 reactions.

1. GDP-L-fucose:NADP+ 4-oxidoreductase (3,5-epimerizing), EC 1.1.1.271
   NADP + GDP-L-fucose ⇌ H+ + NADPH + GDP-4-dehydro-D-rhamnose  (cyrosol)

2. D-Fructose 1-phosphate D-glyceraldehyde-3-phosphate-lyase, EC 4.1.2.13
   D-fructose-1-phosphate ⇌ Glycerone-phosphate + D-Glyceraldehyde  (cyrosol)

3. L-Rhamnulose-1-phosphate lactaldehyde-lyase, EC 4.1.2.19
   L-Rhamnulose 1-phosphate ⇌ Glycerone-phosphate + L-Lactaldehyde  (cyrosol)

4. L-Rhamnose ketol-isomerase, EC 5.3.1.14
   L-Rhamnose ⇌ L-Rhamnulose  (cyrosol)

5. ATP:L-rhamnulose 1-phosphotransferase, EC 2.7.1.5
   ATP + L-Rhamnulose ⇌ ADP + L-Rhamnulose 1-phosphate  (cyrosol)

6. D-Mannose 6-phosphate 1,6-phosphomutase, EC 5.4.2.8
   D-mannose-6-phosphate ⇌ D-Mannose1-phosphate  (cyrosol)

7. GDP:D-mannose-1-phosphate guanylyltransferase, EC 2.7.7.22
   GDP + D-Mannose1-phosphate ⇌ H+ + Phosphate + GDP-mannose  (cyrosol)

8. GDPmannose 4,6-hydro-lyase, EC 4.2.1.47
   GDP-mannose → H2O + GDP-4-dehydro-D-rhamnose  (cyrosol)

Subsystem: Fructose and mannose metabolism